# Pertussis - Paraburkholderia sp. PGU19
KEGG pathway papg05133
Organism: Paraburkholderia sp. PGU19 (Prokaryotes > Bacteria > Betaproteobacteria > Burkholderiales)
The steps and any description are KEGG's general ones. This genome's genes are matched to them by orthology.
Only part of this genome's gene assignments is listed here.
Class: Human Diseases > Infectious disease: bacterial

Pertussis, also known as whooping cough, is an acute respiratory infectious disease caused by a bacteria called Bordetella Pertussis. The characteristic symptoms are paroxysmal cough, inspiratory wheezing and post-tussive vomiting. Following the inhalation of respiratory secretions from an infected individual, bacteria enter the upper respiratory tract and adhere to epithelial cells. Several adhesion factors have been implicated: the filamentous hemagglutinin (FHA), fimbriae, and pertactin (Prn). Pertussis toxin (Ptx) and adenylate cyclase toxin (ACT) have been identified so far as major protein toxins of B. pertussis. PTX is a hexameric AB5-type exotoxin. Catalytic A subunit catalyzes the ADP-ribosylation of the Gi subunits of the heterotrimeric G protein, then inhibits multiple downstream pathways. ACT is able to penetrate the cytoplasmic membrane of host cells and becomes activated through the cleavage and the binding of calmodulin (CaM). Activated ACT converts ATP to cyclic AMP and subverts cellular signaling pathways.

## Genes
PPGU19_058560: hypothetical protein [K11004]
